A KEGG organism pathway
Organism: Streptomyces thermocarboxydus K155
Projected from a reference pathway through KEGG orthologs, so not all of it need apply to this organism.
Only part of this genome's gene assignments is listed here.

[Reactions]
  Pyruvate => (S)-2-Acetolactate. (S)-2-Acetolactate + CO2 <=> 2 Pyruvate (R00226, EC 2.2.1.6). Catalysed by acetolactate synthase I/III small subunit: ilvN (AY578_23315).
  2-Oxobutanoate => (S)-2-Aceto-2-hydroxybutanoate. Pyruvate + 2-Oxobutanoate <=> (S)-2-Aceto-2-hydroxybutanoate + CO2 (R08648, EC 2.2.1.6). Catalysed by acetolactate synthase I/III small subunit: ilvN.
  N-Acetyl-L-glutamate => N-Acetyl-L-glutamate 5-phosphate. ATP + N-Acetyl-L-glutamate <=> ADP + N-Acetyl-L-glutamate 5-phosphate (R02649, EC 2.7.2.8). Catalysed by acetylglutamate kinase: argB (AY578_05690).
  2-Oxoglutarate => Succinyl-CoA. 2-Oxoglutarate + CoA + NAD+ <=> Succinyl-CoA + CO2 + NADH + H+ (R08549, EC 1.2.1.105). Catalysed by dihydrolipoyl dehydrogenase: lpdA (AY578_08900).
  2-Oxoadipate => Glutaryl-CoA. 2-Oxoadipate + CoA + NAD+ <=> Glutaryl-CoA + CO2 + NADH + H+ (R01933, EC 1.2.1.-). Catalysed by dihydrolipoyl dehydrogenase: lpdA.
  Pyruvate => Acetyl-CoA. Pyruvate + CoA + NAD+ <=> Acetyl-CoA + CO2 + NADH + H+ (R00209, EC 1.2.1.104). Catalysed by pyruvate dehydrogenase E1 component: aceE (AY578_08915), aceE (AY578_09810); dihydrolipoyl dehydrogenase: lpdA.
  3-Methyl-2-oxobutanoic acid => 2-Methylpropanoyl-CoA. 3-Methyl-2-oxobutanoic acid + CoA + NAD+ <=> 2-Methylpropanoyl-CoA + CO2 + NADH + H+ (R01210, EC 1.2.1.25). Catalysed by 2-oxoisovalerate dehydrogenase E1 component subunit alpha: pdhA (AY578_16510), pdhA (AY578_16575); dihydrolipoyl dehydrogenase: lpdA.
  (S)-3-Methyl-2-oxopentanoic acid => (S)-2-Methylbutanoyl-CoA. (S)-3-Methyl-2-oxopentanoic acid + CoA + NAD+ <=> (S)-2-Methylbutanoyl-CoA + CO2 + NADH + H+ (R03171, EC 1.2.1.25). Catalysed by 2-oxoisovalerate dehydrogenase E1 component subunit alpha: pdhA; dihydrolipoyl dehydrogenase: lpdA.
  4-Methyl-2-oxopentanoate => 3-Methylbutanoyl-CoA. 4-Methyl-2-oxopentanoate + CoA + NAD+ <=> 3-Methylbutanoyl-CoA + CO2 + NADH + H+ (R01651, EC 1.2.1.25). Catalysed by 2-oxoisovalerate dehydrogenase E1 component subunit alpha: pdhA; dihydrolipoyl dehydrogenase: lpdA.

This pathway is 2-Oxocarboxylic acid metabolism - Streptomyces thermocarboxydus K155.
KEGG pathway sthc01210
Class: Pathway map

[Modules complete in this genome]
  Citrate cycle, second carbon oxidation, 2-oxoglutarate => oxaloacetate (M00011)
